1292.160 (emmamglass/Bacterial_Pathogens_GENRE_Database): D-Glutamine and D-glutamate metabolism
Organism: Staphylococcus warneri
3 reactions and 4 genes.
The model file names no subsystems; reactions are grouped by the subsystem or pathway that their identifiers have in BiGG, VMH, KEGG or MetaCyc, so a group may be only a fragment of its pathway.
Gene identifiers with a prefix, such as sdo:SD1155_07985, appear to be sequence matches in KEGG and can belong to other species.

- L-Glutamate ⇌ D-Glutamate in the cytosol. Glutamate Racemase (EC 5.1.1.3), encoded by sdo:SD1155_07985.
- UDP-N-acetylmuramoyl-L-alanine + ATP + D-Glutamate → UDP-N-acetylmuramoyl-L-alanyl-D-glutamate + ADP + Phosphate + H+ in the cytosol. UDP-N-acetylmuramoyl-L-alanine:D-glutamate ligase(ADP-forming) (EC 6.3.2.9), encoded by swa:A284_07700.
- UDP-MurNAc + ATP + L-Alanine → UDP-N-acetylmuramoyl-L-alanine + ADP + Phosphate + H+ in the cytosol. UDP-N-acetylmuramate:L-alanine ligase (ADP-forming) (EC 6.3.2.8), encoded by metz:METMT2_0819 or sdo:SD1155_10730.

Genes: sdo:SD1155_07985, metz:METMT2_0819, sdo:SD1155_10730, swa:A284_07700